One subsystem of m9-EX_glc__D_e:10.0-EX_gly_e:3.33Context_Model (extrevaro/e-merlin), a genome-scale metabolic model of Escherichia coli str. K-12 substr. MG1655: 19 reactions and 29 genes.
The model file names no subsystems; reactions are grouped by the subsystem or pathway that their identifiers have in BiGG, VMH, KEGG or MetaCyc, so a group may be only a fragment of its pathway.

reaction | equation | compartment | EC | gene rule | PMID
Enolase | D-Glycerate 2-phosphate ⇌ H2O + Phosphoenolpyruvate | cytosol | 4.2.1.11 | eno | -
Pyruvate kinase | ADP C10H12N5O10P2 + H+ + Phosphoenolpyruvate → ATP C10H12N5O13P3 + Pyruvate | cytosol | 2.7.1.40 | pykF or pykA | -
Pyruvate dehydrogenase | CoA + NAD+ + Pyruvate → Acetyl-CoA + CO2 + NADH | cytosol | 1.2.1, 1.2.1.51, 1.2.4.1 | aceE and aceF and lpd | -
Phosphoenolpyruvate synthase | ATP C10H12N5O13P3 + H2O + Pyruvate → AMP C10H12N5O7P + 2 H+ + Phosphoenolpyruvate + Phosphate | cytosol | 2.7.9.2 | ppsA | -
Hexokinase (D-glucose:ATP) | ATP C10H12N5O13P3 + D-Glucose → ADP C10H12N5O10P2 + D-Glucose 6-phosphate + H+ | cytosol | 2.7.1.1, 2.7.1.2 | glk | -
Glucose-6-phosphate isomerase | D-Glucose 6-phosphate ⇌ D-Fructose 6-phosphate | cytosol | 5.3.1.9 | pgi | -
Phosphofructokinase | ATP C10H12N5O13P3 + D-Fructose 6-phosphate → ADP C10H12N5O10P2 + D-Fructose 1,6-bisphosphate + H+ | cytosol | 2.7.1.11 | pfkB or pfkA | -
Fructose-bisphosphate aldolase | D-Fructose 1,6-bisphosphate ⇌ Dihydroxyacetone phosphate + Glyceraldehyde 3-phosphate | cytosol | 4.1.2.13 | ydjI or fbaB or fbaA | -
Triose-phosphate isomerase | Dihydroxyacetone phosphate ⇌ Glyceraldehyde 3-phosphate | cytosol | 5.3.1.1 | tpiA | -
Glyceraldehyde-3-phosphate dehydrogenase | Glyceraldehyde 3-phosphate + NAD+ + Phosphate ⇌ 3-Phospho-D-glyceroyl phosphate + H+ + NADH | cytosol | 1.2.1.12, 1.2.1.59 | gapA | -
Phosphoglycerate kinase | 3-Phospho-D-glycerate + ATP C10H12N5O13P3 ⇌ 3-Phospho-D-glyceroyl phosphate + ADP C10H12N5O10P2 | cytosol | 2.7.2.3 | pgk | -
Fructose-bisphosphatase | D-Fructose 1,6-bisphosphate + H2O → D-Fructose 6-phosphate + Phosphate | cytosol | 3.1.3.11 | yggF or glpX or fbp | -
Phosphoglycerate mutase | D-Glycerate 2-phosphate ⇌ 3-Phospho-D-glycerate | cytosol | 5.4.2.1, 5.4.2.11, 5.4.2.12 | gpmA or gpmM or ytjC | -
1,4-alpha-glucan branching enzyme (glycogen -> bglycogen) | Glycogen C6H10O5 → Branching glycogen | cytosol | 2.4.1.18 | glgB | -
Glycogen phosphorylase | Branching glycogen + Phosphate → D-Glucose 1-phosphate | cytosol | 2.4.1.1 | malP or glgP | -
Glucose-1-phosphate adenylyltransferase | ATP C10H12N5O13P3 + D-Glucose 1-phosphate + H+ → ADPglucose C16H23N5O15P2 + Diphosphate | cytosol | 2.7.7.27 | glgC | -
Glycogen synthase (ADPGlc) | ADPglucose C16H23N5O15P2 → ADP C10H12N5O10P2 + Glycogen C6H10O5 + H+ | cytosol | 2.4.1.21 | glgA | -
Glycogen phosphorylase | Glycogen C6H10O5 + Phosphate → D-Glucose 1-phosphate | cytosol | - | malP or glgP | -
Glycogen debranching enzyme (bglycogen -> glycogen) | Branching glycogen → Glycogen C6H10O5 | cytosol | 2.4.1.18 | glgX | -

Genes: eno, ydjI, fbaB, fbaA, yggF, glpX, fbp, glgB, malP, glgP, glgA, glgX, glgC, gapA, glk, aceE, aceF, lpd, pgi, pgk, gpmA, gpmM, ytjC, pfkB, pfkA, ppsA, pykF, pykA, tpiA

Subsystem: Glycolysis / Gluconeogenesis